D-Glutamine and D-glutamate metabolism in Bacteroides stercoris
Subsystem of Bacteroides_stercoris (ChildrenGutMicrobialGEMs), a genome-scale metabolic model of Bacteroides stercoris. It holds 3 reactions.

1. L-Glutamate racemase, EC 5.1.1.3
   L-Glutamate <=> D-Glutamate  (cyrosol)

2. UDP-N-acetylmuramoyl-L-alanine:D-glutamate ligase(ADP-forming), EC 6.3.2.9
   ATP + D-Glutamate + UDP-N-acetylmuramoyl-L-alanine => H+ + ADP + Phosphate + UDP-N-acetylmuramoyl-L-alanyl-D-glutamate  (cyrosol)

3. UDP-N-acetylmuramate:L-alanine ligase (ADP-forming), EC 6.3.2.8
   ATP + L-Alanine + UDP-MurNAc => H+ + ADP + Phosphate + UDP-N-acetylmuramoyl-L-alanine  (cyrosol)